A KEGG organism pathway
Organism: Alkalihalobacillus sp. AL-G (Prokaryotes > Bacteria > Bacilli > Alkalihalobacillus)
Derived from the reference map by orthology, which does not show that the pathway is active here.
Only part of this genome's gene assignments is listed here.

Reactions:
- Sulfate => Adenylyl sulfate. ATP + Sulfate <=> Diphosphate + Adenylyl sulfate (R00529, EC 2.7.7.4). Catalysed by sulfate adenylyltransferase: sat (MOJ78_08785).
- Adenylyl sulfate => 3'-Phosphoadenylyl sulfate. ATP + Adenylyl sulfate <=> ADP + 3'-Phosphoadenylyl sulfate (R00509, EC 2.7.1.25). Catalysed by adenylylsulfate kinase: cysC (MOJ78_08795).
- Hydrogen sulfide => L-Cysteine. O-Acetyl-L-serine + Hydrogen sulfide <=> L-Cysteine + Acetate (R00897, EC 2.5.1.47). Catalysed by cysteine synthase: cysK (MOJ78_00530), cysK (MOJ78_15595).

Name of this pathway: Sulfur cycle - Alkalihalobacillus sp. AL-G
KEGG pathway alkg01320
Class: Pathway map

Sulfur is one of the six most common chemical elements CHNOPS that constitute living organisms. This map shows a biogeochemical cycle of sulfur compounds and how different microorganisms are responsible for chemical transformations under different environments including atmospheric, hydrospheric and lithospheric environments. Details of chemical reactions and responsible enzymes are shown in map00920 for Sulfur metabolism. Here chemical transformations are represented by KEGG modules, including sulfur reduction from elemental sulfur to hydrogen sulfide by sulfur-reducing bacteria and archaea, sulfide oxidation from hydrogen sulfide to elemental sulfur by sulfur-oxidizing phototrophs, sulfur oxidataion from thiosulfate to sulfate by sulfur-oxidizing chemotrophs, dissimilatory sulfate reduction by sulfate-reducing bacteria and archaea, and assimilatory sulfate reduction by both prokaryotes and eukaryotes excluding animals.

Modules complete in this genome:
- Cysteine biosynthesis, serine => cysteine (M00021)
